# Carbon fixation in photosynthetic organisms - Serratia sp. AS13
KEGG pathway sra00710
Organism: Serratia sp. AS13 (Prokaryotes > Bacteria > Enterobacteria > Serratia)
Projected from a reference pathway through KEGG orthologs, so not all of it need apply to this organism.
Class: Metabolism > Energy metabolism

## CAM (Crassulacean acid metabolism), dark (module M00168, complete in this genome)
(1) Phosphoenolpyruvate + CO2 => Oxaloacetate. Orthophosphate + Oxaloacetate <=> H2O + Phosphoenolpyruvate + CO2 (R00345, EC 4.1.1.31). Catalysed by phosphoenolpyruvate carboxylase: SerAS13_4878.
(2) Oxaloacetate => (S)-Malate. (S)-Malate + NAD+ <=> Oxaloacetate + NADH + H+ (R00342, EC 1.1.1.37). Catalysed by malate dehydrogenase: SerAS13_0409.

## Reductive pentose phosphate cycle (Calvin cycle) (module M00165, partly present)
(1) CO2 + D-Ribulose 1,5-bisphosphate => 3-Phospho-D-glycerate. Reaction R00024. No gene is listed for this step.
(2) 3-Phospho-D-glycerate => 3-Phospho-D-glyceroyl phosphate. ATP + 3-Phospho-D-glycerate <=> ADP + 3-Phospho-D-glyceroyl phosphate (R01512, EC 2.7.2.3). Catalysed by phosphoglycerate kinase: SerAS13_4153.
(3) 3-Phospho-D-glyceroyl phosphate => D-Glyceraldehyde 3-phosphate. D-Glyceraldehyde 3-phosphate + Orthophosphate + NAD+ <=> 3-Phospho-D-glyceroyl phosphate + NADH + H+ (R01061, EC 1.2.1.12). Catalysed by glyceraldehyde 3-phosphate dehydrogenase (phosphorylating): SerAS13_2761, SerAS13_3208.
(4) D-Glyceraldehyde 3-phosphate <=> Glycerone phosphate (R01015, EC 5.3.1.1). Catalysed by triosephosphate isomerase (TIM): SerAS13_4902.
(5) D-Glyceraldehyde 3-phosphate + Glycerone phosphate => D-Fructose 1,6-bisphosphate. D-Fructose 1,6-bisphosphate <=> Glycerone phosphate + D-Glyceraldehyde 3-phosphate (R01068, EC 4.1.2.13). Catalysed by fructose-bisphosphate aldolase, class II: SerAS13_0955, SerAS13_2210, SerAS13_4152; fructose-bisphosphate aldolase, class I: SerAS13_3775.
(6) D-Fructose 1,6-bisphosphate => D-Fructose 6-phosphate. D-Fructose 1,6-bisphosphate + H2O <=> D-Fructose 6-phosphate + Orthophosphate (R00762, EC 3.1.3.11). Catalysed by fructose-1,6-bisphosphatase II: SerAS13_4896; fructose-1,6-bisphosphatase I: SerAS13_0404.
(7) D-Fructose 6-phosphate + D-Glyceraldehyde 3-phosphate <=> D-Erythrose 4-phosphate + D-Xylulose 5-phosphate (R01067, EC 2.2.1.1). Catalysed by transketolase: SerAS13_3673, SerAS13_4161.
(8) D-Erythrose 4-phosphate + Glycerone phosphate => Sedoheptulose 1,7-bisphosphate. Sedoheptulose 1,7-bisphosphate <=> Glycerone phosphate + D-Erythrose 4-phosphate (R01829, EC 4.1.2.13). Catalysed by fructose-bisphosphate aldolase, class II: SerAS13_0955, SerAS13_2210, SerAS13_4152; fructose-bisphosphate aldolase, class I: SerAS13_3775.
(9) From the product of step 7: D-Erythrose 4-phosphate + D-Fructose 6-phosphate => Sedoheptulose 7-phosphate + D-Glyceraldehyde 3-phosphate. Sedoheptulose 7-phosphate + D-Glyceraldehyde 3-phosphate <=> D-Erythrose 4-phosphate + D-Fructose 6-phosphate (R08575, EC 2.2.1.2). Catalysed by transaldolase: SerAS13_0628, SerAS13_3672.
(10) From the product of step 8: Sedoheptulose 1,7-bisphosphate => Sedoheptulose 7-phosphate. Reaction R01845. No gene is listed for this step.
(11) Sedoheptulose 7-phosphate + D-Glyceraldehyde 3-phosphate <=> D-Ribose 5-phosphate + D-Xylulose 5-phosphate (R01641, EC 2.2.1.1). Catalysed by transketolase: SerAS13_3673, SerAS13_4161.
(12) D-Ribose 5-phosphate <=> D-Ribulose 5-phosphate (R01056, EC 5.3.1.6). Catalysed by ribose 5-phosphate isomerase A: SerAS13_4131.
(13) From the product of step 11: D-Xylulose 5-phosphate => D-Ribulose 5-phosphate. D-Ribulose 5-phosphate <=> D-Xylulose 5-phosphate (R01529, EC 5.1.3.1). Catalysed by ribulose-phosphate 3-epimerase: SerAS13_4694.
(14) D-Ribulose 5-phosphate => D-Ribulose 1,5-bisphosphate. ATP + D-Ribulose 5-phosphate <=> ADP + D-Ribulose 1,5-bisphosphate (R01523, EC 2.7.1.19). Catalysed by phosphoribulokinase: SerAS13_4671.

## Further reactions
  Oxaloacetate => Phosphoenolpyruvate. ATP + Oxaloacetate <=> ADP + Phosphoenolpyruvate + CO2 (R00341, EC 4.1.1.49). Catalysed by phosphoenolpyruvate carboxykinase (ATP): SerAS13_2040, SerAS13_4710.
  (S)-Malate <=> Pyruvate + CO2. (S)-Malate + NADP+ <=> Pyruvate + CO2 + NADPH + H+ (R00216, EC 1.1.1.40). Catalysed by malate dehydrogenase (oxaloacetate-decarboxylating)(NADP+): SerAS13_3665.

## Modules complete in this genome
  CAM (Crassulacean acid metabolism), dark (M00168)
